# Cardiolipin Biosynthesis CL(i-14:0/19:0/19:0/a-25:0) (SMP0245655, PW247411)

Organism: Homo sapiens
Category: Metabolite Pathway / Metabolic

## Summary
Cardiolipin (CL) is an important component of the inner mitochondrial membrane where it constitutes about 20% of the total lipid composition. It is essential for the optimal function of numerous enzymes that are involved in mitochondrial energy metabolism (Wikipedia). Cardiolipin biosynthesis occurs mainly in the mitochondria, but there also exists an alternative synthesis route for CDP-diacylglycerol that takes place in the endoplasmic reticulum. This second route may supplement this pathway. All membrane-localized enzymes are coloured dark green in the image. First, dihydroxyacetone phosphate (or glycerone phosphate) from glycolysis is used by the cytosolic enzyme glycerol-3-phosphate dehydrogenase [NAD(+)] to synthesize sn-glycerol 3-phosphate. Second, the mitochondrial outer membrane enzyme glycerol-3-phosphate acyltransferase esterifies an acyl-group to the sn-1 position of sn-glycerol 3-phosphate to form 1-acyl-sn-glycerol 3-phosphate (lysophosphatidic acid or LPA). Third, the enzyme 1-acyl-sn-glycerol-3-phosphate acyltransferase converts LPA into phosphatidic acid (PA or 1,2-diacyl-sn-glycerol 3-phosphate) by esterifying an acyl-group to the sn-2 position of the glycerol backbone. PA is then transferred to the inner mitochondrial membrane to continue cardiolipin synthesis. Fourth, magnesium-dependent phosphatidate cytidylyltransferase catalyzes the conversion of PA into CDP-diacylglycerol. Fifth, CDP-diacylglycerol--glycerol-3-phosphate 3-phosphatidyltransferase synthesizes phosphatidylglycerophosphate (PGP). Sixth, phosphatidylglycerophosphatase and protein-tyrosine phosphatase dephosphorylates PGP to form phosphatidylglycerol (PG). Last, cardiolipin synthase catalyzes the synthesis of cardiolipin by transferring a phosphatidyl group from a second CDP-diacylglycerol to PG. It requires a divalent metal cation cofactor.

## Proteins
Glycerol-3-phosphate dehydrogenase [NAD(+)], cytoplasmic (GPD1, P21695); 1-Acyl-sn-glycerol-3-phosphate acyltransferase epsilon (AGPAT5, Q9NUQ2); Phosphatidate cytidylyltransferase 2 (CDS2, O95674); CDP-diacylglycerol--glycerol-3-phosphate 3-phosphatidyltransferase, mitochondrial (PGS1, Q32NB8); Phosphatidylglycerophosphatase and protein-tyrosine phosphatase 1 (PTPMT1, Q8WUK0); Cardiolipin synthase (CRLS1, Q9UJA2); Glycerol-3-phosphate acyltransferase

## Genes in the diagram
GPAM

## Metabolites
Coenzyme A; Cytidine monophosphate; Cytidine triphosphate; Dihydroxyacetone phosphate; Glycerol 3-phosphate; Hydrogen Ion; Isotetradecanoyl-CoA; LysoPA(i-14:0/0:0); NAD; NADH; Nonadecanoyl-CoA; PG(16:0/16:0); Phosphate; Pyrophosphate; Water

## Reactions among these elements
1. Dihydroxyacetone phosphate + NADH => Glycerol 3-phosphate + NAD; catalyst: Glycerol-3-phosphate dehydrogenase [NAD(+)], cytoplasmic (GPD1)
2. Isotetradecanoyl-CoA + Glycerol 3-phosphate => Coenzyme A + LysoPA(i-14:0/0:0); catalyst: Glycerol-3-phosphate acyltransferase (GPAM)

## References
PMID 16678169, PMID 21173190, PMID 22409430, PMID 16460752, PMID 24549054, PMID 7772607, PMID 14702039, PMID 17974005